Cardiolipin Biosynthesis CL(18:0/18:2(9Z,12Z)/20:3(8Z,11Z,14Z)/20:3(8Z,11Z,14Z)) (SMP0084611, PW085629)

Organism: Caenorhabditis elegans
Category: Metabolite Pathway / Metabolic

Description:
Cardiolipin (CL) is an important component of the inner mitochondrial membrane where it constitutes about 20% of the total lipid composition. It is essential for the optimal function of numerous enzymes that are involved in mitochondrial energy metabolism (Wikipedia). Cardiolipin biosynthesis occurs mainly in the mitochondria, but there also exists an alternative synthesis route for CDP-diacylglycerol that takes place in the endoplasmic reticulum. This second route may supplement this pathway. All membrane-localized enzymes are coloured dark green in the image. First, dihydroxyacetone phosphate (or glycerone phosphate) from glycolysis is used by the cytosolic enzyme glycerol-3-phosphate dehydrogenase [NAD(+)] to synthesize sn-glycerol 3-phosphate. Second, the mitochondrial outer membrane enzyme glycerol-3-phosphate acyltransferase esterifies an acyl-group to the sn-1 position of sn-glycerol 3-phosphate to form 1-acyl-sn-glycerol 3-phosphate (lysophosphatidic acid or LPA). Third, the enzyme 1-acyl-sn-glycerol-3-phosphate acyltransferase converts LPA into phosphatidic acid (PA or 1,2-diacyl-sn-glycerol 3-phosphate) by esterifying an acyl-group to the sn-2 position of the glycerol backbone. PA is then transferred to the inner mitochondrial membrane to continue cardiolipin synthesis. Fourth, magnesium-dependent phosphatidate cytidylyltransferase catalyzes the conversion of PA into CDP-diacylglycerol. Fifth, CDP-diacylglycerol--glycerol-3-phosphate 3-phosphatidyltransferase synthesizes phosphatidylglycerophosphate (PGP). Sixth, phosphatidylglycerophosphatase and protein-tyrosine phosphatase dephosphorylates PGP to form phosphatidylglycerol (PG). Last, cardiolipin synthase catalyzes the synthesis of cardiolipin by transferring a phosphatidyl group from a second CDP-diacylglycerol to PG.

Reactions and transport:
1. NADH + Dihydroxyacetone phosphate + Hydrogen Ion => NAD + Glycerol 3-phosphate; catalysed by Glycerol-3-phosphate dehydrogenase [NAD(+)], cytoplasmic (gpdh-2)
2. Stearoyl-CoA + Glycerol 3-phosphate => Coenzyme A + LPA(18:0/0:0); catalysed by Probable glycerol-3-phosphate acyltransferase, mitochondrial (acl-6)
3. Linoleoyl-CoA + LPA(18:0/0:0) => Coenzyme A + PA(18:0/18:2(9Z,12Z)); catalysed by Putative 1-acyl-sn-glycerol-3-phosphate acyltransferase acl-1 (acl-1)
4. Transport: PA(18:0/18:2(9Z,12Z)) [Mitochondrial Outer Membrane] => PA(18:0/18:2(9Z,12Z)) [Mitochondrial Inner Membrane]
5. Cytidine triphosphate + PA(18:0/18:2(9Z,12Z)) => CDP-DG(18:0/18:2(9Z,12Z)) + Pyrophosphate; catalysed by Phosphatidate cytidylyltransferase (cdgs-1); EC 2.7.7.41
6. CDP-DG(18:0/18:2(9Z,12Z)) + Glycerol 3-phosphate => Cytidine monophosphate + PGP(18:0/18:2(9Z,12Z)); catalysed by CDP-diacylglycerol--glycerol-3-phosphate 3-phosphatidyltransferase (pgs-1); EC 2.7.8.5
7. Water + PGP(18:0/18:2(9Z,12Z)) => PG(18:0/18:2(9Z,12Z)) + Phosphate; catalysed by Uncharacterized protein (F13D11.3)
8. PG(18:0/18:2(9Z,12Z)) + CDP-DG(20:3(8Z,11Z,14Z)/20:3(8Z,11Z,14Z)) => Cytidine monophosphate + CL(18:0/18:2(9Z,12Z)/20:3(8Z,11Z,14Z)/20:3(8Z,11Z,14Z)); catalysed by Probable cardiolipin synthase (CMP-forming) (crls-1)

Linked pathways:
Glycolysis via Dihydroxyacetone phosphate

Proteins:
Probable glycerol-3-phosphate dehydrogenase 2 (gpdh-2, P34517); Probable cardiolipin synthase (CMP-forming) (crls-1, O01916); Uncharacterized protein (F13D11.3, Q19388); CDP-diacylglycerol--glycerol-3-phosphate 3-phosphatidyltransferase (pgs-1, Q9BL79); Phosphatidate cytidylyltransferase (cdgs-1, P53439); Putative 1-acyl-sn-glycerol-3-phosphate acyltransferase acl-1 (acl-1, Q93841); Probable glycerol-3-phosphate acyltransferase, mitochondrial (acl-6, Q22949)

Metabolites:
CDP-DG(18:0/18:2(9Z,12Z)); CDP-DG(20:3(8Z,11Z,14Z)/20:3(8Z,11Z,14Z)); CL(18:0/18:2(9Z,12Z)/20:3(8Z,11Z,14Z)/20:3(8Z,11Z,14Z)); Coenzyme A; Cytidine monophosphate; Cytidine triphosphate; Dihydroxyacetone phosphate; Glycerol 3-phosphate; Hydrogen Ion; LPA(18:0/0:0); Linoleoyl-CoA; NAD; NADH; PA(18:0/18:2(9Z,12Z)); PG(18:0/18:2(9Z,12Z)); PGP(18:0/18:2(9Z,12Z)); Phosphate; Pyrophosphate; Stearoyl-CoA; Water

References:
PMID 22409430, PMID 28978773, PMID 26121959, PMID 7906398, PMID 9851916, PMID 24449268